Sulfur metabolism in Bacillus amyloliquefaciens DSM 7 = ATCC 23350
Subsystem of KBase model GCF_000196735.1, a genome-scale metabolic model of Bacillus amyloliquefaciens DSM 7 = ATCC 23350. It holds 4 reactions and 4 genes.
The model file names no subsystems; reactions are grouped by the subsystem or pathway that their identifiers have in BiGG, VMH, KEGG or MetaCyc, so a group may be only a fragment of its pathway.

1. AMP,sulfite:thioredoxin-disulfide oxidoreductase(adenosine-5'-phosphosulfate-forming), EC 1.8.4.10
   APS + trdrd -> AMP + H+ + Sulfite + trdox  (cytosol)
   Genes: BAMF_RS28780

2. hydrogen-sulfide:NADP+ oxidoreductase, EC 1.8.1.2, 1.8.2.2
   3 H2O + 3 NADP + H2S <-> 3 NADPH + 3 H+ + Sulfite  (cytosol)
   Genes: BAMF_RS36765 and BAMF_RS36770

3. adenosine 3',5'-bisphosphate,sulfite:oxidized-thioredoxin oxidoreductase (3'-phosphoadenosine-5'-phosphosulfate -forming), EC 1.8.4.8
   3-phosphoadenylylsulfate + trdrd -> Adenosine 3-5-bisphosphate + H+ + Sulfite + trdox  (cytosol)
   Genes: BAMF_RS28780

4. FMNH2-dependent monooxygenase (methanesulfonate), EC 1.14.14.34
   O2 + FMNH2 + methanesulfonate -> H2O + FMN + Formaldehyde + H+ + Sulfite  (cytosol)
   Genes: BAMF_RS25545